Polyketide sugar unit biosynthesis - Bacillus thuringiensis HD1011
KEGG pathway btw00523
Organism: Bacillus thuringiensis HD1011 (Prokaryotes > Bacteria > Bacilli > Bacillus)
Derived from the reference map by orthology, which does not show that the pathway is active here.
Class: Metabolism > Metabolism of terpenoids and polyketides

dTDP-L-Rha biosynthesis, Glc-1P => dTDP-L-Rha (module M00793, complete in this genome):
Step 1: D-Glucose 1-phosphate => dTDP-glucose. dTTP + D-Glucose 1-phosphate <=> Diphosphate + dTDP-glucose (R02328, EC 2.7.7.24). Catalysed by glucose-1-phosphate thymidylyltransferase: BF38_2446.
Step 2: dTDP-glucose => dTDP-4-oxo-6-deoxy-D-glucose. dTDP-glucose <=> dTDP-4-oxo-6-deoxy-D-glucose + H2O (R06513, EC 4.2.1.46). Catalysed by dTDP-glucose 4,6-dehydratase: rfbB (BF38_2448).
Step 3: dTDP-4-oxo-6-deoxy-D-glucose <=> dTDP-4-dehydro-beta-L-rhamnose (R06514, EC 5.1.3.13). Catalysed by dTDP-4-dehydrorhamnose 3,5-epimerase: rfbC (BF38_2447).
Step 4: dTDP-4-dehydro-beta-L-rhamnose => dTDP-L-rhamnose. dTDP-L-rhamnose + NADP+ <=> dTDP-4-dehydro-beta-L-rhamnose + NADPH + H+ (R02777, EC 1.1.1.133). Catalysed by dTDP-4-dehydrorhamnose reductase: rfbD (BF38_2449).

Modules complete in this genome:
  dTDP-L-Rha biosynthesis, Glc-1P => dTDP-L-Rha (M00793)
